# Starch and sucrose metabolism - Devosia sp. MC521
KEGG pathway devo00500
Organism: Devosia sp. MC521 (Prokaryotes > Bacteria > Alphaproteobacteria > Devosia)
Projected from a reference pathway through KEGG orthologs, so not all of it need apply to this organism.
Class: Metabolism > Carbohydrate metabolism

[Glycogen biosynthesis, glucose-1P => glycogen/starch (module M00854, complete in this genome)]
Step 1: D-Glucose 1-phosphate => UDP-glucose. UTP + D-Glucose 1-phosphate <=> Diphosphate + UDP-glucose (R00289, EC 2.7.7.9). Catalysed by UTP--glucose-1-phosphate uridylyltransferase: galU (H4N61_17530).
Step 2: UDP-glucose => Amylose. Reaction R00292. No gene is listed for this step.
Step 3: From the substrate of step 1: D-Glucose 1-phosphate => ADP-glucose. ATP + D-Glucose 1-phosphate <=> Diphosphate + ADP-glucose (R00948, EC 2.7.7.27). Catalysed by glucose-1-phosphate adenylyltransferase: glgC (H4N61_12140).
Step 4: ADP-glucose => Amylose. ADP-glucose + Amylose <=> ADP + Amylose (R02421, EC 2.4.1.21). Catalysed by starch synthase: glgA (H4N61_12135).
Step 5: Amylose <=> Starch (R02110, EC 2.4.1.18). Catalysed by 1,4-alpha-glucan branching enzyme: glgB (H4N61_12145), treZ (H4N61_16160).

[Glycogen degradation, glycogen => glucose-6P (module M00855, partly present)]
Step 1: Starch => D-Glucose 1-phosphate. Starch + Orthophosphate <=> Amylose + D-Glucose 1-phosphate (R02111, EC 2.4.1.1). Catalysed by glycogen phosphorylase: H4N61_12150; glycogen debranching enzyme: glgX (H4N61_12125).
Step 2: D-Glucose 1-phosphate <=> D-Glucose 6-phosphate (R08639, EC 5.4.2.2). Catalysed by phosphoglucomutase: H4N61_12130.

[Further reactions]
- D-Glucose 6-phosphate <=> D-Fructose 6-phosphate (R00771, EC 5.3.1.9). Catalysed by glucose-6-phosphate isomerase: pgi (H4N61_09930).
- UDP-glucose + D-Glucose 6-phosphate => alpha,alpha'-Trehalose 6-phosphate. UDP-glucose + alpha-D-Glucose 6-phosphate <=> UDP + alpha,alpha'-Trehalose 6-phosphate (R02737, EC 2.4.1.15). Catalysed by trehalose 6-phosphate synthase: H4N61_13165.
- alpha,alpha'-Trehalose 6-phosphate => alpha,alpha-Trehalose. alpha,alpha'-Trehalose 6-phosphate + H2O <=> alpha,alpha-Trehalose + Orthophosphate (R02778, EC 3.1.3.12). Catalysed by trehalose 6-phosphate phosphatase: otsB (H4N61_13160).
- Cellobiose => D-Glucose. Cellobiose + H2O <=> 2 D-Glucose (R00306, EC 3.2.1.21). Catalysed by beta-glucosidase: H4N61_01975.
- Cellodextrin => Cellobiose + D-Glucose. Cellodextrin + (n-2) H2O <=> (n-2) D-Glucose + Cellobiose (R02887, EC 3.2.1.21). Catalysed by beta-glucosidase: H4N61_01975.
- Maltose => D-Glucose. Maltose + H2O <=> 2 D-Glucose (R00028, EC 3.2.1.20). Catalysed by alpha-glucosidase: H4N61_01940.
- Sucrose => D-Glucose + D-Fructose. Sucrose + H2O <=> D-Fructose + D-Glucose (R00801, EC 3.2.1.20). Catalysed by alpha-glucosidase: H4N61_01940.
- UDP-glucose => Cellulose. UDP-glucose + Cellulose <=> UDP + Cellulose (R02889, EC 2.4.1.12). Catalysed by cellulose synthase (UDP-forming): bcsA (H4N61_01100).
- beta-D-Glucoside => D-Glucose. beta-D-Glucoside + H2O <=> D-Glucose + ROH (R03527, EC 3.2.1.21). Catalysed by beta-glucosidase: H4N61_01975.

[Modules complete in this genome]
- Glycogen biosynthesis, glucose-1P => glycogen/starch (M00854)
